A KEGG organism pathway
Organism: Spirosoma montaniterrae (Prokaryotes > Bacteria > Bacteroidota > Spirosoma) (part 5 of 7)
Projected from a reference pathway through KEGG orthologs, so not all of it need apply to this organism.

## Further reactions
  (3S)-3-Hydroxyadipyl-CoA <=> 3-Oxoadipyl-CoA. (3S)-3-Hydroxyadipyl-CoA + NAD+ <=> 3-Oxoadipyl-CoA + NADH + H+ (R06941, EC 1.1.1.157, 1.1.1.35). Catalysed by 3-hydroxybutyryl-CoA dehydrogenase: AWR27_04620; 3-hydroxyacyl-CoA dehydrogenase / enoyl-CoA hydratase / 3-hydroxybutyryl-CoA epimerase: AWR27_18415.
  3-Oxoadipyl-CoA <=> Succinyl-CoA. Succinyl-CoA + Acetyl-CoA <=> CoA + 3-Oxoadipyl-CoA (R00829, EC 2.3.1.16). Catalysed by acetyl-CoA acyltransferase: AWR27_18880.
  Glycine <=> Iminoglycine. Glycine + Oxygen <=> Iminoglycine + Hydrogen peroxide (R07463, EC 1.4.3.19). Catalysed by glycine oxidase: AWR27_01590.
  (Z)-But-2-ene-1,2,3-tricarboxylate <=> (2S,3R)-3-Hydroxybutane-1,2,3-tricarboxylate. (2S,3R)-3-Hydroxybutane-1,2,3-tricarboxylate <=> (Z)-But-2-ene-1,2,3-tricarboxylate + H2O (R04425, EC 4.2.1.99). Catalysed by aconitate hydratase A / 2-methylisocitrate dehydratase: AWR27_05365.
  Oxaloacetate <=> L-Aspartate. L-Aspartate + 2-Oxoglutarate <=> Oxaloacetate + L-Glutamate (R00355, EC 2.6.1.1). Catalysed by aspartate aminotransferase: AWR27_19345.
  Pyruvate <=> L-Alanine. L-Alanine + 2-Oxoglutarate <=> Pyruvate + L-Glutamate (R00258, EC 2.6.1.2). Catalysed by alanine-synthesizing transaminase: AWR27_09260.
  Coenzyme M 7-mercaptoheptanoylthreonine-phosphate heterodisulfide <=> Coenzyme B + Coenzyme M. Coenzyme M 7-mercaptoheptanoylthreonine-phosphate heterodisulfide + Dihydromethanophenazine <=> Coenzyme B + Coenzyme M + Methanophenazine (R04540, EC 1.8.98.1). Catalysed by heterodisulfide reductase subunit D: AWR27_20185.
  Anthraniloyl-CoA <=> 2-Methylquinolin-4-ol. Anthraniloyl-CoA + 2 Malonyl-CoA <=> 2-Methylquinolin-4-ol + 3 CO2 + 3 CoA (R12049, EC 2.3.1.-). Catalysed by acyl carrier protein: AWR27_19070.
  Indoleglycerol phosphate <=> Indole. Indoleglycerol phosphate <=> Indole + D-Glyceraldehyde 3-phosphate (R02340, EC 4.2.1.20). Catalysed by tryptophan synthase alpha chain: AWR27_20510; tryptophan synthase beta chain: AWR27_20505; tryptophan synthase beta chain: AWR27_10540.
  Acetate <=> Acetyl-CoA. ATP + Acetate + CoA <=> AMP + Diphosphate + Acetyl-CoA (R00235, EC 6.2.1.1). Catalysed by acetyl-CoA synthetase: AWR27_06405.
  L-Gulonate <=> L-Gulono-1,4-lactone. L-Gulono-1,4-lactone + H2O <=> L-Gulonate (R02933, EC 3.1.1.17). Catalysed by gluconolactonase: AWR27_00570, AWR27_21810.
  5,10-Methylenetetrahydrofolate <=> 5-Methyltetrahydrofolate. 5-Methyltetrahydrofolate + NAD+ <=> 5,10-Methylenetetrahydrofolate + NADH + H+ (R07168, EC 1.5.1.54). Catalysed by methylenetetrahydrofolate reductase (NADH): AWR27_08350.
  2-Oxo-3-hydroxy-4-phosphobutanoate <=> O-Phospho-4-hydroxy-L-threonine. O-Phospho-4-hydroxy-L-threonine + 2-Oxoglutarate <=> 2-Oxo-3-hydroxy-4-phosphobutanoate + L-Glutamate (R05085, EC 2.6.1.52). Catalysed by phosphoserine aminotransferase: AWR27_05025, AWR27_14575.
  3-Amino-2-oxopropyl phosphate <=> Pyridoxine phosphate. 3-Amino-2-oxopropyl phosphate + 1-Deoxy-D-xylulose 5-phosphate <=> Pyridoxine phosphate + Orthophosphate + 2 H2O (R05838, EC 2.6.99.2). Catalysed by pyridoxine 5-phosphate synthase: AWR27_18650.
  Pyridoxine phosphate <=> Pyridoxal phosphate. Pyridoxine phosphate + Oxygen <=> Hydrogen peroxide + Pyridoxal phosphate (R00278, EC 1.4.3.5). Catalysed by pyridoxamine 5'-phosphate oxidase: AWR27_06470, AWR27_09345.
  D-Glyceraldehyde 3-phosphate <=> 3-Phospho-D-glycerate. D-Glyceraldehyde 3-phosphate + NADP+ + H2O <=> 3-Phospho-D-glycerate + NADPH + H+ (R01058, EC 1.2.1.9). Catalysed by glyceraldehyde-3-phosphate dehydrogenase (NADP+): AWR27_06575.
  Thiamin monophosphate <=> Thiamine. Thiamin monophosphate + H2O <=> Thiamine + Orthophosphate (R02135, EC 3.1.3.100). Catalysed by ribosome biogenesis GTPase / thiamine phosphate phosphatase: AWR27_22320.
  Thiamine <=> Thiamin diphosphate. ATP + Thiamine <=> AMP + Thiamin diphosphate (R00619, EC 2.7.6.2). Catalysed by thiamine pyrophosphokinase: AWR27_09070.
  2-trans,6-trans-Farnesal <=> Farnesoic acid. 2-trans,6-trans-Farnesal + NAD+ + H2O <=> Farnesoic acid + NADH + H+ (R08146, EC 1.2.1.3). Catalysed by aldehyde dehydrogenase (NAD+): AWR27_02860.
  L-Threonine <=> 2-Oxobutanoate. L-Threonine <=> 2-Oxobutanoate + Ammonia (R00996, EC 4.3.1.19). Catalysed by threonine dehydratase: AWR27_17200.
  S-Adenosyl-L-homocysteine <=> S-Ribosyl-L-homocysteine. S-Adenosyl-L-homocysteine + H2O <=> S-Ribosyl-L-homocysteine + Adenine (R00194, EC 3.2.2.9). Catalysed by adenosylhomocysteine nucleosidase: AWR27_12750.
  L-Cystathionine <=> L-Cysteine. L-Cystathionine + H2O <=> L-Cysteine + Ammonia + 2-Oxobutanoate (R01001, EC 4.4.1.1). Catalysed by cystathionine gamma-lyase: AWR27_21875.
  7,8-Dihydroneopterin 3'-triphosphate <=> 6-Pyruvoyltetrahydropterin. 7,8-Dihydroneopterin 3'-triphosphate <=> 6-Pyruvoyltetrahydropterin + Triphosphate (R04286, EC 4.2.3.12). Catalysed by 6-pyruvoyltetrahydropterin/6-carboxytetrahydropterin synthase: AWR27_03590, AWR27_12395.
  L-Serine <=> O-Acetyl-L-serine. L-Serine + Acetyl-CoA <=> O-Acetyl-L-serine + CoA (R00586, EC 2.3.1.30). Catalysed by serine O-acetyltransferase: AWR27_09295.
  Ammonia <=> L-Glutamine. ATP + L-Glutamate + Ammonia <=> ADP + Orthophosphate + L-Glutamine (R00253, EC 6.3.1.2). Catalysed by glutamine synthetase: AWR27_10720, AWR27_10725, AWR27_19050.
  N-Acetylornithine <=> L-Ornithine. N-Acetylornithine + H2O <=> Acetate + L-Ornithine (R00669, EC 3.5.1.16). Catalysed by acetylornithine deacetylase: AWR27_03160.
  Dihydroceramide <=> N-Acylsphingosine. Dihydroceramide + 2 Ferrocytochrome b5 + Oxygen + 2 H+ <=> N-Acylsphingosine + 2 Ferricytochrome b5 + 2 H2O (R06519, EC 1.14.19.17). Catalysed by sphingolipid 4-desaturase/C4-monooxygenase: AWR27_18615.
  L-Xylulose 5-phosphate <=> L-Ribulose 5-phosphate. L-Ribulose 5-phosphate <=> L-Xylulose 5-phosphate (R03244, EC 5.1.3.22). Catalysed by L-ribulose-5-phosphate 3-epimerase: AWR27_20545.
  UDP-glucose <=> Amylose. UDP-glucose + Amylose <=> UDP + Amylose (R00292, EC 2.4.1.11). Catalysed by glycogen synthase: AWR27_22520.
  L-Serine <=> Pyruvate. L-Serine <=> Pyruvate + Ammonia (R00220, EC 4.3.1.17, 4.3.1.19). Catalysed by L-serine dehydratase: AWR27_09040; threonine dehydratase: AWR27_17200.
  3-Aminopropanal <=> beta-Alanine. 3-Aminopropanal + NAD+ + H2O <=> beta-Alanine + NADH + H+ (R00904, EC 1.2.1.3). Catalysed by aldehyde dehydrogenase (NAD+): AWR27_02860.
  8-Amino-7-(carboxyamino)nonanoate <=> Dethiobiotin. 8-Amino-7-(carboxyamino)nonanoate + ATP <=> Dethiobiotin + ADP + Orthophosphate (R12934, EC 6.3.3.3). Catalysed by dethiobiotin synthetase: AWR27_19865.
  CDP-3,6-dideoxy-D-glucose <=> CDP-3,6-dideoxy-D-mannose (R04266, EC 5.1.3.10). Catalysed by CDP-paratose 2-epimerase: AWR27_00255, AWR27_21185.
  L-Glutamate + L-Cysteine <=> gamma-L-Glutamyl-L-cysteine. ATP + L-Glutamate + L-Cysteine <=> ADP + Orthophosphate + gamma-L-Glutamyl-L-cysteine (R00894, EC 6.3.2.2). Catalysed by glutamate---cysteine ligase / carboxylate-amine ligase: AWR27_11950.
  L-Histidine <=> Hercynine. L-Histidine + 3 S-Adenosyl-L-methionine + H+ <=> Hercynine + 3 S-Adenosyl-L-homocysteine (R01169, EC 2.1.1.44). Catalysed by L-histidine Nalpha-methyltransferase: AWR27_04340.
  UDP-N-acetyl-2-amino-2-deoxy-D-glucuronate <=> UDP-2-acetamido-2-deoxy-alpha-D-ribo-hex-3-uluronate. UDP-N-acetyl-2-amino-2-deoxy-D-glucuronate + NAD+ <=> UDP-2-acetamido-2-deoxy-alpha-D-ribo-hex-3-uluronate + NADH + H+ (R10140, EC 1.1.1.335). Catalysed by UDP-N-acetyl-2-amino-2-deoxyglucuronate dehydrogenase: AWR27_24625.
  Decaprenol phosphate + UDP-N-acetyl-D-glucosamine <=> GlcNAc-pyrophosphoryldecaprenol. UDP-N-acetyl-D-glucosamine + Decaprenol phosphate <=> UMP + GlcNAc-pyrophosphoryldecaprenol (R12075, EC 2.7.8.35). Catalysed by UDP-GlcNAc:undecaprenyl-phosphate/decaprenyl-phosphate GlcNAc-1-phosphate transferase: AWR27_10255.
  1D-myo-Inositol 3-phosphate <=> myo-Inositol. 1D-myo-Inositol 3-phosphate + H2O <=> myo-Inositol + Orthophosphate (R01187, EC 3.1.3.25). Catalysed by myo-inositol-1(or 4)-monophosphatase: AWR27_06755.
  (S)-Malate <=> Pyruvate + CO2. (S)-Malate + NADP+ <=> Pyruvate + CO2 + NADPH + H+ (R00216, EC 1.1.1.40). Catalysed by malate dehydrogenase (oxaloacetate-decarboxylating)(NADP+): AWR27_00735, AWR27_08255.
  1-Acyl-sn-glycerol 3-phosphate <=> Phosphatidate. Phosphatidate + CoA <=> 1-Acyl-sn-glycerol 3-phosphate + Acyl-CoA (R02241, EC 2.3.1.51). Catalysed by 1-acyl-sn-glycerol-3-phosphate acyltransferase: AWR27_11875, AWR27_18550.
  2,5-Dioxopentanoate <=> 2-Oxoglutarate. 2,5-Dioxopentanoate + NADP+ + H2O <=> 2-Oxoglutarate + NADPH + H+ (R00264, EC 1.2.1.26, 1.2.1.3). Catalysed by aldehyde dehydrogenase (NAD+): AWR27_02860; 2,5-dioxopentanoate dehydrogenase: AWR27_12355.
  Canthaxanthin <=> Phoenicoxanthin. Canthaxanthin + 2 Reduced ferredoxin + H+ + Oxygen <=> Phoenicoxanthin + 2 Oxidized ferredoxin + H2O (R07568, EC 1.14.15.24). Catalysed by beta-carotene 3-hydroxylase: AWR27_22580.
  Phoenicoxanthin <=> Astaxanthin. Phoenicoxanthin + 2 Reduced ferredoxin + H+ + Oxygen <=> Astaxanthin + 2 Oxidized ferredoxin + H2O (R07572, EC 1.14.15.24). Catalysed by beta-carotene 3-hydroxylase: AWR27_22580.
  1,6-Anhydro-N-acetyl-beta-muramate <=> N-Acetylmuramic acid 6-phosphate. ATP + 1,6-Anhydro-N-acetyl-beta-muramate + H2O <=> ADP + N-Acetylmuramic acid 6-phosphate (R12755, EC 2.7.1.170). Catalysed by anhydro-N-acetylmuramic acid kinase: AWR27_24085.
  Prephenate <=> 3-(4-Hydroxyphenyl)pyruvate. Prephenate + NAD+ <=> 3-(4-Hydroxyphenyl)pyruvate + CO2 + NADH + H+ (R01728, EC 1.3.1.12). Catalysed by prephenate dehydrogenase: AWR27_24310.
  alpha-Isopropylmalate <=> 2-Isopropylmaleate + H2O (R03968, EC 4.2.1.33). Catalysed by 3-isopropylmalate/(R)-2-methylmalate dehydratase large subunit: AWR27_23705; 3-isopropylmalate/(R)-2-methylmalate dehydratase small subunit: AWR27_23710.
  (2R,3S)-3-Isopropylmalate <=> 2-Isopropylmaleate + H2O (R04001, EC 4.2.1.33). Catalysed by 3-isopropylmalate/(R)-2-methylmalate dehydratase large subunit: AWR27_23705; 3-isopropylmalate/(R)-2-methylmalate dehydratase small subunit: AWR27_23710.
  L-Arogenate <=> L-Phenylalanine. L-Arogenate <=> L-Phenylalanine + H2O + CO2 (R00691, EC 4.2.1.51). Catalysed by chorismate mutase / prephenate dehydratase: AWR27_10115.
  L-Glutamate 5-semialdehyde <=> L-Glutamate. L-Glutamate 5-semialdehyde + NADP+ + H2O <=> L-Glutamate + NADPH + H+ (R13148, EC 1.2.1.88). Catalysed by 1-pyrroline-5-carboxylate dehydrogenase: AWR27_20350.
  myo-Inositol <=> D-Glucuronate. myo-Inositol + Oxygen <=> D-Glucuronate + H2O (R01184, EC 1.13.99.1). Catalysed by inositol oxygenase: AWR27_22110.
  Betaine aldehyde <=> Betaine. Betaine aldehyde + NAD+ + H2O <=> Betaine + NADH + 2 H+ (R02565, EC 1.2.1.8). Catalysed by betaine-aldehyde dehydrogenase: AWR27_11420.
  Betaine aldehyde <=> Betaine. Betaine aldehyde + NADP+ + H2O <=> Betaine + NADPH + 2 H+ (R02566, EC 1.2.1.8). Catalysed by betaine-aldehyde dehydrogenase: AWR27_11420.
  UDP-N-acetyl-alpha-D-glucosamine <=> UDP-N-acetyl-D-mannosamine (R00420, EC 5.1.3.14). Catalysed by UDP-N-acetylglucosamine 2-epimerase (non-hydrolysing): AWR27_15350.
  Hexadecanoic acid <=> Palmitoyl-CoA. ATP + Hexadecanoic acid + CoA <=> AMP + Palmitoyl-CoA + Diphosphate (R01280, EC 6.2.1.3). Catalysed by long-chain-fatty-acid---CoA ligase: AWR27_10470, AWR27_20255, AWR27_22465.
  Ubiquinone + NADH + H+ => Ubiquinol + NAD+. Ubiquinone + NADH + H+ + 4 H+ <=> Ubiquinol + NAD+ + 4 H+ (R11945, EC 7.1.1.2). Catalysed by NADH-quinone oxidoreductase subunit A: AWR27_01365, AWR27_18820; NADH-quinone oxidoreductase subunit B: AWR27_01355, AWR27_18825; NADH-quinone oxidoreductase subunit C: AWR27_18835, AWR27_23195; NADH-quinone oxidoreductase subunit D: AWR27_18840, AWR27_23825; NADH-quinone oxidoreductase subunit E: AWR27_18845; NADH-quinone oxidoreductase subunit F: AWR27_18850; NADH-quinone oxidoreductase subunit G: AWR27_18860; NADH-quinone oxidoreductase subunit H: AWR27_06445, AWR27_18865; NADH-quinone oxidoreductase subunit I: AWR27_18870; NADH-quinone oxidoreductase subunit J: AWR27_18875; NADH-quinone oxidoreductase subunit K: AWR27_19775; NADH-quinone oxidoreductase subunit L: AWR27_19430, AWR27_19770; NADH-quinone oxidoreductase subunit M: AWR27_19425, AWR27_19765; NADH-quinone oxidoreductase subunit N: AWR27_15045, AWR27_19760; NAD(P)H-quinone oxidoreductase subunit 4L: AWR27_19445.
  D-Ribose 5-phosphate <=> 5-Phospho-alpha-D-ribose 1-diphosphate. ATP + D-Ribose 5-phosphate <=> AMP + 5-Phospho-alpha-D-ribose 1-diphosphate (R01049, EC 2.7.6.1). Catalysed by ribose-phosphate pyrophosphokinase: AWR27_08300.
  Plastoquinol + Oxidized plastocyanin => Plastoquinone + Reduced plastocyanin. Plastoquinol + 2 Oxidized plastocyanin + 2 H+ <=> Plastoquinone + 2 Reduced plastocyanin + 4 H+ (R03817, EC 7.1.1.6). Catalysed by cytochrome b6-f complex iron-sulfur subunit: AWR27_07175, AWR27_23020.
  2-Oxoadipate <=> Glutaryl-CoA. 2-Oxoadipate + CoA + NAD+ <=> Glutaryl-CoA + CO2 + NADH + H+ (R01933, EC 1.2.1.-). Catalysed by dihydrolipoyl dehydrogenase: AWR27_23475, AWR27_24485; 2-oxoglutarate dehydrogenase E2 component (dihydrolipoamide succinyltransferase): AWR27_05745, AWR27_17140.
  Malonyl-[acyl-carrier protein] + Hexadecanoyl-[acp] <=> 3-Oxostearoyl-[acp]. Hexadecanoyl-[acp] + Malonyl-[acyl-carrier protein] <=> 3-Oxostearoyl-[acp] + Acyl-carrier protein + CO2 (R07762, EC 2.3.1.179). Catalysed by 3-oxoacyl-[acyl-carrier-protein] synthase II: AWR27_19075.
  3-Oxostearoyl-[acp] <=> (3R)-3-Hydroxyoctadecanoyl-[acyl-carrier protein]. 3-Oxostearoyl-[acp] + NADPH + H+ <=> (3R)-3-Hydroxyoctadecanoyl-[acyl-carrier protein] + NADP+ (R07763, EC 1.1.1.100). Catalysed by 3-oxoacyl-[acyl-carrier protein] reductase: AWR27_09765, AWR27_10740, AWR27_11130, AWR27_14385.
  (2E)-Octadecenoyl-[acp] <=> Octadecanoyl-[acyl-carrier protein]. (2E)-Octadecenoyl-[acp] + NADH + H+ <=> Octadecanoyl-[acyl-carrier protein] + NAD+ (R07765, EC 1.3.1.9). Catalysed by enoyl-[acyl-carrier protein] reductase I: AWR27_22615.
  Links beta-Carotene and Zeaxanthin. beta-Carotene + 4 Reduced ferredoxin + 2 H+ + 2 Oxygen <=> Zeaxanthin + 4 Oxidized ferredoxin + 2 H2O (R09747, EC 1.14.15.24). Catalysed by beta-carotene 3-hydroxylase: AWR27_22580.
  CoA <=> Acyl-carrier protein. CoA + Apo-[acyl-carrier protein] <=> Adenosine 3',5'-bisphosphate + Acyl-carrier protein (R01625, EC 2.7.8.-). Catalysed by 4'-phosphopantetheinyl transferase: AWR27_16490, AWR27_22355.
  Acyl-carrier protein <=> Pantetheine 4'-phosphate. Acyl-carrier protein + H2O <=> Pantetheine 4'-phosphate + Apo-[acyl-carrier protein] (R01623, EC 3.1.4.14). Catalysed by acyl carrier protein phosphodiesterase: AWR27_07985.
  Hexadecanoyl-[acp] <=> Hexadecenoyl-[acyl-carrier protein]. Hexadecanoyl-[acp] + 2 Reduced ferredoxin + Oxygen + 2 H+ <=> Hexadecenoyl-[acyl-carrier protein] + 2 Oxidized ferredoxin + 2 H2O (R08161, EC 1.14.19.2). Catalysed by acyl-[acyl-carrier protein] desaturase: AWR27_11870.
  Acetoacetyl-CoA <=> Acetoacetate. ATP + Acetoacetate + CoA <=> AMP + Diphosphate + Acetoacetyl-CoA (R01357, EC 6.2.1.16). Catalysed by acetoacetyl-CoA synthetase: AWR27_24495.
  Acetoacetyl-CoA <=> (S)-3-Hydroxybutanoyl-CoA. (S)-3-Hydroxybutanoyl-CoA + NADP+ <=> Acetoacetyl-CoA + NADPH + H+ (R01976, EC 1.1.1.157). Catalysed by 3-hydroxybutyryl-CoA dehydrogenase: AWR27_04620.
  (S)-3-Hydroxybutanoyl-CoA <=> (R)-3-Hydroxybutanoyl-CoA (R03276, EC 5.1.2.3). Catalysed by 3-hydroxyacyl-CoA dehydrogenase / enoyl-CoA hydratase / 3-hydroxybutyryl-CoA epimerase: AWR27_18415.
  3-Oxopropanoate <=> beta-Alanine. beta-Alanine + 2-Oxoglutarate <=> 3-Oxopropanoate + L-Glutamate (R00908, EC 2.6.1.19). Catalysed by 4-aminobutyrate aminotransferase / (S)-3-amino-2-methylpropionate transaminase / 5-aminovalerate transaminase: AWR27_11410.
  Propanoyl-CoA <=> 2-Methylacetoacetyl-CoA. Propanoyl-CoA + Acetyl-CoA <=> CoA + 2-Methylacetoacetyl-CoA (R00927, EC 2.3.1.16). Catalysed by acetyl-CoA acyltransferase: AWR27_18880.
  2,5-Dichloro-4-oxohex-2-enedioate <=> 2,5-Dichloro-carboxymethylenebut-2-en-4-olide. 2,5-Dichloro-carboxymethylenebut-2-en-4-olide + H2O <=> 2,5-Dichloro-4-oxohex-2-enedioate (R06835, EC 3.1.1.45). Catalysed by carboxymethylenebutenolidase: AWR27_08920, AWR27_20615.
  L-Glutamate <=> L-Glutamine. L-Glutamine + H2O <=> L-Glutamate + Ammonia (R00256, EC 3.5.1.2, 6.3.5.5). Catalysed by carbamoyl-phosphate synthase large subunit: AWR27_24430; carbamoyl-phosphate synthase small subunit: AWR27_23665; phosphoribosylformylglycinamidine synthase subunit PurQ / glutaminase: AWR27_16600.
  2-Oxoglutaramate <=> 2-Oxoglutarate. 2-Oxoglutaramate + H2O <=> 2-Oxoglutarate + Ammonia (R00269, EC 3.5.1.3). Catalysed by omega-amidase: AWR27_20795.
  L-Glutamate <=> D-Glutamate (R00260, EC 5.1.1.3). Catalysed by glutamate racemase: AWR27_10020.
  2-Oxoglutarate <=> L-Glutamate. 2 L-Glutamate + NADP+ <=> L-Glutamine + 2-Oxoglutarate + NADPH + H+ (R00114, EC 1.4.1.13). Catalysed by glutamate synthase (NADPH) large chain: AWR27_08425; glutamate synthase (NADPH) small chain: gltD.
  L-Glutamate <=> (S)-1-Pyrroline-5-carboxylate. (S)-1-Pyrroline-5-carboxylate + NAD+ + 2 H2O <=> L-Glutamate + NADH + H+ (R00707, EC 1.2.1.88). Catalysed by 1-pyrroline-5-carboxylate dehydrogenase: AWR27_20350.
  2-Oxoglutarate <=> L-Glutamate. L-Glutamate + NAD+ + H2O <=> 2-Oxoglutarate + Ammonia + NADH + H+ (R00243, EC 1.4.1.3). Catalysed by glutamate dehydrogenase (NAD(P)+): AWR27_21820.
  (4R)-4-Hydroxy-2-oxoglutarate <=> L-erythro-4-Hydroxyglutamate. L-erythro-4-Hydroxyglutamate + 2-Oxoglutarate <=> (4R)-4-Hydroxy-2-oxoglutarate + L-Glutamate (R05052, EC 2.6.1.1). Catalysed by aspartate aminotransferase: AWR27_19345.
  L-erythro-4-Hydroxyglutamate <=> L-1-Pyrroline-3-hydroxy-5-carboxylate. L-1-Pyrroline-3-hydroxy-5-carboxylate + NAD+ + 2 H2O <=> L-erythro-4-Hydroxyglutamate + NADH + H+ (R04444, EC 1.2.1.88). Catalysed by 1-pyrroline-5-carboxylate dehydrogenase: AWR27_20350.
  L-erythro-4-Hydroxyglutamate <=> L-1-Pyrroline-3-hydroxy-5-carboxylate. L-1-Pyrroline-3-hydroxy-5-carboxylate + NADP+ + 2 H2O <=> L-erythro-4-Hydroxyglutamate + NADPH + H+ (R04445, EC 1.2.1.88). Catalysed by 1-pyrroline-5-carboxylate dehydrogenase: AWR27_20350.
  L-erythro-4-Hydroxyglutamate <=> L-4-Hydroxyglutamate semialdehyde. L-erythro-4-Hydroxyglutamate + NADH + H+ <=> L-4-Hydroxyglutamate semialdehyde + NAD+ + H2O (R05051, EC 1.2.1.88). Catalysed by 1-pyrroline-5-carboxylate dehydrogenase: AWR27_20350.
  Hydroxypyruvate <=> 2-Hydroxy-3-oxopropanoate (R01394, EC 5.3.1.22). Catalysed by hydroxypyruvate isomerase: AWR27_16655.
  Glycine <=> L-2-Amino-3-oxobutanoic acid. Acetyl-CoA + Glycine <=> CoA + L-2-Amino-3-oxobutanoic acid (R00371, EC 2.3.1.29). Catalysed by glycine C-acetyltransferase: AWR27_14445.
  Glycine <=> L-Threonine. L-Threonine <=> Glycine + Acetaldehyde (R00751, EC 4.1.2.48). Catalysed by threonine aldolase: AWR27_05305.
  Acetate <=> Acetyl adenylate. ATP + Acetate <=> Diphosphate + Acetyl adenylate (R00316, EC 6.2.1.1). Catalysed by acetyl-CoA synthetase: AWR27_06405.
  Acetyl adenylate <=> Acetyl-CoA. Acetyl adenylate + CoA <=> AMP + Acetyl-CoA (R00236, EC 6.2.1.1). Catalysed by acetyl-CoA synthetase: AWR27_06405.
  Acetaldehyde <=> Acetate. Acetaldehyde + NAD+ + H2O <=> Acetate + NADH + H+ (R00710, EC 1.2.1.3). Catalysed by aldehyde dehydrogenase (NAD+): AWR27_02860.
  alpha-D-Ribose 1,2-cyclic phosphate 5-phosphate <=> D-Ribose 1,5-bisphosphate. alpha-D-Ribose 1,2-cyclic phosphate 5-phosphate + H2O <=> D-Ribose 1,5-bisphosphate (R10205, EC 3.1.4.55). Catalysed by phosphoribosyl 1,2-cyclic phosphate phosphodiesterase: AWR27_02540.
  Pyruvate <=> Acetyl-CoA. Pyruvate + CoA + NAD+ <=> Acetyl-CoA + CO2 + NADH + H+ (R00209, EC 1.2.1.104). Catalysed by pyruvate dehydrogenase E1 component subunit alpha: AWR27_20680; pyruvate dehydrogenase E1 component subunit beta: AWR27_20915; dihydrolipoyl dehydrogenase: AWR27_23475, AWR27_24485; pyruvate dehydrogenase E2 component (dihydrolipoyllysine-residue acetyltransferase): AWR27_08330.
  Pyruvate <=> L-Cysteine. L-Cysteine + H2O <=> Hydrogen sulfide + Pyruvate + Ammonia (R00782, EC 4.4.1.1). Catalysed by cystathionine gamma-lyase: AWR27_21875.
  L-Cystine <=> Thiocysteine. L-Cystine + H2O <=> Pyruvate + Ammonia + Thiocysteine (R02408, EC 4.4.1.1). Catalysed by cystathionine gamma-lyase: AWR27_21875.
  L-Cysteate <=> 3-Sulfopyruvate. L-Cysteate + 2-Oxoglutarate <=> 3-Sulfopyruvate + L-Glutamate (R02433, EC 2.6.1.1). Catalysed by aspartate aminotransferase: AWR27_19345.
  D-Alanine <=> D-Alanyl-D-alanine. ATP + 2 D-Alanine <=> ADP + Orthophosphate + D-Alanyl-D-alanine (R01150, EC 6.3.2.4). Catalysed by D-alanine-D-alanine ligase: AWR27_09590.
  3-Sulfinylpyruvate <=> 3-Sulfino-L-alanine. 3-Sulfino-L-alanine + 2-Oxoglutarate <=> 3-Sulfinylpyruvate + L-Glutamate (R02619, EC 2.6.1.1). Catalysed by aspartate aminotransferase: AWR27_19345.
  L-Cysteine + [Enzyme]-cysteine <=> [Enzyme]-S-sulfanylcysteine. [Enzyme]-cysteine + L-Cysteine <=> [Enzyme]-S-sulfanylcysteine + L-Alanine (R07460, EC 2.8.1.7). Catalysed by cysteine desulfurase: AWR27_05455, AWR27_10585, AWR27_14940.
  Mercaptopyruvate <=> L-Cysteine. L-Cysteine + 2-Oxoglutarate <=> Mercaptopyruvate + Glutamate (R00896, EC 2.6.1.1). Catalysed by aspartate aminotransferase: AWR27_19345.
  Phosphoenolpyruvate <=> Pyruvate. Nucleoside triphosphate + Pyruvate <=> NDP + Phosphoenolpyruvate (R02320, EC 2.7.1.40). Catalysed by pyruvate kinase: AWR27_15385.
  Oxaloacetate <=> L-Aspartate. L-Aspartate + H2O + Oxygen <=> Oxaloacetate + Ammonia + Hydrogen peroxide (R00357, EC 1.4.3.16). Catalysed by L-aspartate oxidase: AWR27_19035.
  Glyoxylate <=> Glycolate. Glycolate + NAD+ <=> Glyoxylate + NADH + H+ (R00717, EC 1.1.1.29). Catalysed by glycerate dehydrogenase: AWR27_19560.
  2-Oxoglutarate <=> Succinyl-CoA. 2-Oxoglutarate + CoA + NAD+ <=> Succinyl-CoA + CO2 + NADH + H+ (R08549, EC 1.2.1.105). Catalysed by 2-oxoglutarate dehydrogenase E1 component: AWR27_17145; dihydrolipoyl dehydrogenase: AWR27_23475, AWR27_24485; 2-oxoglutarate dehydrogenase E2 component (dihydrolipoamide succinyltransferase): AWR27_05745, AWR27_17140.
  D-Glutamate <=> D-Glutamine. D-Glutamine + H2O <=> D-Glutamate + Ammonia (R01579, EC 3.5.1.2). Catalysed by phosphoribosylformylglycinamidine synthase subunit PurQ / glutaminase: AWR27_16600.
  Succinate semialdehyde <=> 2,4-Dihydroxyhept-2-enedioate. Succinate semialdehyde + Pyruvate <=> 2,4-Dihydroxyhept-2-enedioate (R01647, EC 4.1.2.52). Catalysed by 4-hydroxy-2-oxoheptanedioate aldolase: AWR27_03900, AWR27_13280.
  2-Hydroxy-6-oxoocta-2,4,7-trienoate <=> 3-Vinylcatechol. 3-Vinylcatechol + Oxygen <=> 2-Hydroxy-6-oxoocta-2,4,7-trienoate (R05404, EC 1.13.11.2). Catalysed by catechol 2,3-dioxygenase: AWR27_17735.
  2-Methylpropanoyl-CoA <=> 2-Methylprop-2-enoyl-CoA. 2-Methylpropanoyl-CoA + Acceptor <=> 2-Methylprop-2-enoyl-CoA + Reduced acceptor (R02661, EC 1.3.8.7). Catalysed by acyl-CoA dehydrogenase: AWR27_08680.
  2-Methylprop-2-enoyl-CoA <=> (S)-3-Hydroxyisobutyryl-CoA. 2-Methylprop-2-enoyl-CoA + H2O <=> (S)-3-Hydroxyisobutyryl-CoA (R04224, EC 4.2.1.17). Catalysed by 3-hydroxyacyl-CoA dehydrogenase / enoyl-CoA hydratase / 3-hydroxybutyryl-CoA epimerase: AWR27_18415.
  (S)-Methylmalonate semialdehyde <=> Methylmalonate. (S)-Methylmalonate semialdehyde + NAD+ + H2O <=> Methylmalonate + NADH + H+ (R03869, EC 1.2.1.3). Catalysed by aldehyde dehydrogenase (NAD+): AWR27_02860.
  (S)-Methylmalonate semialdehyde <=> L-3-Aminoisobutanoate. L-3-Aminoisobutanoate + 2-Oxoglutarate <=> (S)-Methylmalonate semialdehyde + L-Glutamate (R04188, EC 2.6.1.22). Catalysed by 4-aminobutyrate aminotransferase / (S)-3-amino-2-methylpropionate transaminase / 5-aminovalerate transaminase: AWR27_11410.
  Phenylpyruvate <=> 2-Hydroxyphenylacetate. Phenylpyruvate + Oxygen <=> 2-Hydroxyphenylacetate + CO2 (R01372, EC 1.13.11.27). Catalysed by 4-hydroxyphenylpyruvate dioxygenase: AWR27_00915.
  L-Phenylalanine <=> 2-Phenylacetamide. L-Phenylalanine + Oxygen <=> 2-Phenylacetamide + CO2 (R00698, EC 1.11.1.21). Catalysed by catalase-peroxidase: AWR27_07470.
  L-Phenylalanine <=> L-Tyrosine. Tetrahydrobiopterin + L-Phenylalanine + Oxygen <=> Dihydrobiopterin + L-Tyrosine + H2O (R01795, EC 1.14.16.1). Catalysed by phenylalanine-4-hydroxylase: AWR27_00910.
  Mandelonitrile <=> Prunasin. Prunasin + H2O <=> Mandelonitrile + D-Glucose (R02558, EC 3.2.1.21). Catalysed by beta-glucosidase: AWR27_08175.
  Prunasin <=> Amygdalin. Prunasin + D-Glucose <=> Amygdalin + H2O (R02985, EC 3.2.1.21). Catalysed by beta-glucosidase: AWR27_08175.
  Isoquercitrin <=> Rutin. Rutin + H2O <=> Isoquercitrin + beta-L-Rhamnose (R13063, EC 3.2.1.40). Catalysed by alpha-L-rhamnosidase: AWR27_11695, AWR27_16050, AWR27_24110.
  Quercetin <=> Isoquercitrin. Isoquercitrin + H2O <=> Quercetin + beta-D-Glucose (R13065, EC 3.2.1.21). Catalysed by beta-glucosidase: AWR27_08175.
  4-Coumaryl alcohol <=> p-Hydroxyphenyl lignin (R04007, EC 1.11.1.21). Catalysed by catalase-peroxidase: AWR27_07470.
  Coniferyl alcohol <=> Guaiacyl lignin (R02596, EC 1.11.1.21). Catalysed by catalase-peroxidase: AWR27_07470.
  Sinapyl alcohol <=> Syringyl lignin (R03919, EC 1.11.1.21). Catalysed by catalase-peroxidase: AWR27_07470.
  Itaconate <=> Itaconyl-CoA. ATP + Itaconate + CoA <=> ADP + Orthophosphate + Itaconyl-CoA (R02404, EC 6.2.1.5). Catalysed by succinyl-CoA synthetase alpha subunit: AWR27_00450; succinyl-CoA synthetase beta subunit: sucC.
  D-Ribulose 5-phosphate <=> D-Ribulose. ATP + D-Ribulose <=> ADP + D-Ribulose 5-phosphate (R01526, EC 2.7.1.16). Catalysed by L-ribulokinase: AWR27_09670.
  GTP <=> Guanosine 3'-diphosphate 5'-triphosphate. ATP + GTP <=> AMP + Guanosine 3'-diphosphate 5'-triphosphate (R00429, EC 2.7.6.5). Catalysed by GTP diphosphokinase / guanosine-3',5'-bis(diphosphate) 3'-diphosphatase: AWR27_06135.
  Guanosine 3'-diphosphate 5'-triphosphate <=> Guanosine 3',5'-bis(diphosphate). Guanosine 3'-diphosphate 5'-triphosphate + H2O <=> Guanosine 3',5'-bis(diphosphate) + Orthophosphate (R03409, EC 3.6.1.11, 3.6.1.40). Catalysed by exopolyphosphatase / guanosine-5'-triphosphate,3'-diphosphate pyrophosphatase: AWR27_00090, AWR27_16035.
  Guanosine 3',5'-bis(diphosphate) <=> GDP. Guanosine 3',5'-bis(diphosphate) + H2O <=> GDP + Diphosphate (R00336, EC 3.1.7.2). Catalysed by GTP diphosphokinase / guanosine-3',5'-bis(diphosphate) 3'-diphosphatase: AWR27_06135.
  GDP <=> GTP. GTP + Pyruvate <=> GDP + Phosphoenolpyruvate (R00430, EC 2.7.1.40). Catalysed by pyruvate kinase: AWR27_15385.
  GTP <=> 3',5'-Cyclic GMP. GTP <=> 3',5'-Cyclic GMP + Diphosphate (R00434, EC 4.6.1.1). Catalysed by adenylate cyclase: AWR27_17165.
  Guanine <=> GMP. GMP + Diphosphate <=> Guanine + 5-Phospho-alpha-D-ribose 1-diphosphate (R01229, EC 2.4.2.8). Catalysed by hypoxanthine phosphoribosyltransferase: AWR27_23830.
  Xanthine <=> Xanthosine 5'-phosphate. Xanthosine 5'-phosphate + Diphosphate <=> Xanthine + 5-Phospho-alpha-D-ribose 1-diphosphate (R02142, EC 2.4.2.8). Catalysed by hypoxanthine phosphoribosyltransferase: AWR27_23830.
  Xanthosine 5'-phosphate <=> Xanthosine. Xanthosine 5'-phosphate + H2O <=> Xanthosine + Orthophosphate (R02719, EC 3.1.3.5). Catalysed by 5'-nucleotidase: AWR27_05000, AWR27_16595; 5'/3'-nucleotidase: AWR27_05590.
  dGTP <=> dGMP. dGTP + H2O <=> dGMP + Diphosphate (R01855, EC 3.6.1.-). Catalysed by XTP/dITP diphosphohydrolase: AWR27_22710.
  Deoxyguanosine <=> dGMP. dGMP + H2O <=> Deoxyguanosine + Orthophosphate (R01968, EC 3.1.3.5). Catalysed by 5'-nucleotidase: AWR27_05000, AWR27_16595; 5'/3'-nucleotidase: AWR27_05590.
  Dihydrofolate <=> Folate. Dihydrofolate + NAD+ <=> Folate + NADH + H+ (R02235, EC 1.5.1.3). Catalysed by dihydrofolate reductase: AWR27_13855.
  Folate <=> Tetrahydrofolate. Tetrahydrofolate + 2 NAD+ <=> Folate + 2 NADH + 2 H+ (R00937, EC 1.5.1.3). Catalysed by dihydrofolate reductase: AWR27_13855.
  Tetrahydrofolate <=> 10-Formyltetrahydrofolate. 10-Formyltetrahydrofolate + H2O <=> Formate + Tetrahydrofolate (R00944, EC 3.5.1.10). Catalysed by formyltetrahydrofolate deformylase: AWR27_22555.
  Folinic acid <=> 5,10-Methenyltetrahydrofolate. ATP + Folinic acid + H+ <=> ADP + Orthophosphate + 5,10-Methenyltetrahydrofolate (R02301, EC 6.3.3.2). Catalysed by 5-formyltetrahydrofolate cyclo-ligase: AWR27_17430.
  Tetrahydrofolate <=> 10-Formyltetrahydrofolate. L-Methionyl-tRNA + 10-Formyltetrahydrofolate <=> Tetrahydrofolate + N-Formylmethionyl-tRNA (R03940, EC 2.1.2.9). Catalysed by methionyl-tRNA formyltransferase: AWR27_10230, AWR27_13835.
  Tetrahydrofolate <=> 5,10-Methenyltetrahydrofolate. 5'-Phosphoribosylglycinamide + 5,10-Methenyltetrahydrofolate + H2O <=> 5'-Phosphoribosyl-N-formylglycinamide + Tetrahydrofolate (R04326, EC 2.1.2.2). Catalysed by phosphoribosylglycinamide formyltransferase 1: AWR27_18490.
  Folate <=> Tetrahydrofolate. Tetrahydrofolate + 2 NADP+ <=> Folate + 2 NADPH + 2 H+ (R00940, EC 1.5.1.3). Catalysed by dihydrofolate reductase: AWR27_13855.
  Dihydrofolate <=> Folate. Dihydrofolate + NADP+ <=> Folate + NADPH + H+ (R02236, EC 1.5.1.3). Catalysed by dihydrofolate reductase: AWR27_13855.
  L-Methionine <=> Methanethiol. O-Acetyl-L-homoserine + Methanethiol <=> L-Methionine + Acetate (R00651, EC 2.5.1.49). Catalysed by O-acetylhomoserine (thiol)-lyase: AWR27_01920.
  AMP <=> Adenine. AMP + H2O <=> Adenine + D-Ribose 5-phosphate (R00182, EC 3.2.2.4). Catalysed by AMP nucleosidase: AWR27_13805.
  Adenosine <=> Adenine. Adenosine + Orthophosphate <=> Adenine + alpha-D-Ribose 1-phosphate (R01561, EC 2.4.2.1). Catalysed by purine-nucleoside/S-methyl-5'-thioadenosine phosphorylase / adenosine deaminase: AWR27_03490.
  ATP <=> 3',5'-Cyclic AMP. ATP <=> 3',5'-Cyclic AMP + Diphosphate (R00089, EC 4.6.1.1). Catalysed by adenylate cyclase: AWR27_17165.
  3',5'-Cyclic AMP <=> AMP. 3',5'-Cyclic AMP + H2O <=> AMP (R00191, EC 3.1.4.53). Catalysed by 3',5'-cyclic-AMP phosphodiesterase: AWR27_03130, AWR27_04715, AWR27_14235.
  dATP <=> dADP. dATP + Pyruvate <=> dADP + Phosphoenolpyruvate (R01138, EC 2.7.1.40). Catalysed by pyruvate kinase: AWR27_15385.
  dADP <=> dAMP. ATP + dAMP <=> ADP + dADP (R01547, EC 2.7.4.3). Catalysed by adenylate kinase: AWR27_18800.
  dAMP <=> Deoxyadenosine. dAMP + H2O <=> Deoxyadenosine + Orthophosphate (R02088, EC 3.1.3.5). Catalysed by 5'-nucleotidase: AWR27_05000, AWR27_16595; 5'/3'-nucleotidase: AWR27_05590.
  dAMP <=> Deoxyadenosine. ATP + Deoxyadenosine <=> ADP + dAMP (R02089, EC 2.7.1.76). Catalysed by deoxyadenosine/deoxycytidine kinase: AWR27_03235.
  L-Methionine <=> L-Methionine S-oxide. L-Methionine + Thioredoxin disulfide + H2O <=> L-Methionine S-oxide + Thioredoxin (R02025, EC 1.8.4.14). Catalysed by L-methionine (R)-S-oxide reductase: AWR27_17345.

Name of this pathway: Metabolic pathways - Spirosoma montaniterrae
KEGG pathway smon01100
